Novobiocin biosynthesis - Pseudoalteromonas sp. KAN5
KEGG pathway pska00401
Organism: Pseudoalteromonas sp. KAN5 (Prokaryotes > Bacteria > other Gammaproteobacteria > Pseudoalteromonas)
Derived from the reference map by orthology, which does not show that the pathway is active here.
Only part of this genome's gene assignments is listed here.
Class: Metabolism > Biosynthesis of other secondary metabolites

Reactions
L-Tyrosine <=> 3-(4-Hydroxyphenyl)pyruvate. L-Tyrosine + 2-Oxoglutarate <=> 3-(4-Hydroxyphenyl)pyruvate + L-Glutamate (R00734, EC 2.6.1.1). Catalysed by aspartate aminotransferase: aspC (KAN5_17500).
Prephenate => 3-(4-Hydroxyphenyl)pyruvate. Prephenate + NAD+ <=> 3-(4-Hydroxyphenyl)pyruvate + CO2 + NADH + H+ (R01728, EC 1.3.1.12). Catalysed by chorismate mutase / prephenate dehydrogenase: tyrA (KAN5_04830).
